One subsystem of Finegoldia_0 (cgj-tang/MAMBO_MCMC_run), a genome-scale metabolic model of an organism or community that the file does not name: 3 reactions and 4 genes.
The model file names no subsystems; reactions are grouped by the subsystem or pathway that their identifiers have in BiGG, VMH, KEGG or MetaCyc, so a group may be only a fragment of its pathway.

1. Butanoyl-CoA:(acceptor) 2,3-oxidoreductase, EC 1.3.1.44, 1.3.8.1
   NADH + H+ + Crotonyl-CoA → NAD + Butyryl-CoA  (cytosol_0)
   Genes: (kb|g.1997.peg.1694) or (kb|g.1997.peg.1447) or (kb|g.1997.peg.1106)

2. L-Lysine carboxy-lyase, EC 4.1.1.18
   L-Lysine + H+ → CO2 + Cadaverine  (cytosol_0)
   Genes: kb|g.1997.peg.120

3. 6-Amino-2-oxohexanoate cyclation
   2-Oxo-6-aminocaproate → H2O + H+ + delta1-Piperideine-2-carboxylate  (cytosol_0)
   Genes: unknown gene

Genes: kb|g.1997.peg.1694, kb|g.1997.peg.1447, kb|g.1997.peg.1106, kb|g.1997.peg.120

Subsystem: Lysine degradation